# Cardiolipin Biosynthesis CL(i-14:0/i-13:0/i-19:0/i-16:0) (SMP0062212, PW063164)

Organism: Homo sapiens
Category: Disease

## Steps
1. NADH + Dihydroxyacetone phosphate + Hydrogen Ion => NAD + Glycerol 3-phosphate; catalysed by Glycerol-3-phosphate dehydrogenase [NAD(+)], cytoplasmic (GPD1)
2. Isotetradecanoyl-CoA + Glycerol 3-phosphate => Coenzyme A + LPA(i-14:0/0:0); catalysed by Glycerol-3-phosphate acyltransferase 1, mitochondrial (GPAM)
3. LPA(i-14:0/0:0) + Isotridecanoyl-CoA => PA(i-14:0/i-13:0) + Coenzyme A; catalysed by 1-acyl-sn-glycerol-3-phosphate acyltransferase epsilon (AGPAT5)
4. PA(i-14:0/i-13:0) + Cytidine triphosphate => CDP-DG(i-14:0/i-13:0) + Pyrophosphate; catalysed by Phosphatidate cytidylyltransferase 2 (CDS2); EC 2.7.7.41
5. CDP-DG(i-14:0/i-13:0) + Glycerol 3-phosphate => Cytidine monophosphate + PGP(i-14:0/i-13:0); catalysed by CDP-diacylglycerol--glycerol-3-phosphate 3-phosphatidyltransferase, mitochondrial (PGS1); EC 2.7.8.5
6. Water + PGP(i-14:0/i-13:0) => PG(i-14:0/i-13:0) + Phosphate; catalysed by Phosphatidylglycerophosphatase and protein-tyrosine phosphatase 1 (PTPMT1)
7. PG(i-14:0/i-13:0) + CDP-DG(i-19:0/i-16:0) => Cytidine monophosphate + CL(i-14:0/i-13:0/i-19:0/i-16:0); catalysed by Cardiolipin synthase (CRLS1)

## Linked pathways
Glycolysis via Dihydroxyacetone phosphate

## Proteins
Phosphatidate cytidylyltransferase 2 (CDS2, O95674); Cardiolipin synthase (CRLS1, Q9UJA2); CDP-diacylglycerol--glycerol-3-phosphate 3-phosphatidyltransferase, mitochondrial (PGS1, Q32NB8); Glycerol-3-phosphate acyltransferase 1, mitochondrial (GPAM, Q9HCL2); Glycerol-3-phosphate dehydrogenase [NAD(+)], cytoplasmic (GPD1, P21695); Phosphatidylglycerophosphatase and protein-tyrosine phosphatase 1 (PTPMT1, Q8WUK0); 1-acyl-sn-glycerol-3-phosphate acyltransferase epsilon (AGPAT5, Q9NUQ2)

## Metabolites
CDP-DG(i-14:0/i-13:0); CDP-DG(i-19:0/i-16:0); CL(i-14:0/i-13:0/i-19:0/i-16:0); Coenzyme A; Cytidine monophosphate; Cytidine triphosphate; Dihydroxyacetone phosphate; Glycerol 3-phosphate; Hydrogen Ion; Isotetradecanoyl-CoA; Isotridecanoyl-CoA; LPA(i-14:0/0:0); NAD; NADH; PA(i-14:0/i-13:0); PG(i-14:0/i-13:0); PGP(i-14:0/i-13:0); Phosphate; Pyrophosphate; Water

## Description
Cardiolipin (CL) is an important component of the inner mitochondrial membrane where it constitutes about 20% of the total lipid composition. It is essential for the optimal function of numerous enzymes that are involved in mitochondrial energy metabolism. (Wikipedia) Cardiolipin biosynthesis occurs mainly in the mitochondria, but there also exists an alternative synthesis route for CDP-diacylglycerol that takes place in the endoplasmic reticulum. This second route may supplement this pathway. All membrane-localized enzymes are coloured dark green in the image. First, dihydroxyacetone phosphate (or glycerone phosphate) from glycolysis is used by the cytosolic enzyme glycerol-3-phosphate dehydrogenase [NAD(+)] to synthesize sn-glycerol 3-phosphate. Second, the mitochondrial outer membrane enzyme glycerol-3-phosphate acyltransferase esterifies an acyl-group to the sn-1 position of sn-glycerol 3-phosphate to form 1-acyl-sn-glycerol 3-phosphate (lysophosphatidic acid or LPA). Third, the enzyme 1-acyl-sn-glycerol-3-phosphate acyltransferase converts LPA into phosphatidic acid (PA or 1,2-diacyl-sn-glycerol 3-phosphate) by esterifying an acyl-group to the sn-2 position of the glycerol backbone. PA is then transferred to the inner mitochondrial membrane to continue cardiolipin synthesis. Fourth, magnesium-dependent phosphatidate cytidylyltransferase catalyzes the conversion of PA into CDP-diacylglycerol. Fifth, CDP-diacylglycerol--glycerol-3-phosphate 3-phosphatidyltransferase synthesizes phosphatidylglycerophosphate (PGP). Sixth, phosphatidylglycerophosphatase and protein-tyrosine phosphatase dephosphorylates PGP to form phosphatidylglycerol (PG). Last, cardiolipin synthase catalyzes the synthesis of cardiolipin by transferring a phosphatidyl group from a second CDP-diacylglycerol to PG. It requires a divalent metal cation cofactor. Newly synthesized cardiolipins undergo remodeling, a process carried out by the enzyme tafazzin. A mutated tafazzin gene disrupts this post-synthetic remodeling and causes Barth syndrome (BTHS), an X-linked human disease (PMID: 16973164). BTHS patients seem to lack acyl specificity and consequently, many potential cardiolipin species can exist (PMID: 16226238).

## References
PMID 16678169, PMID 21173190, PMID 22409430, PMID 18238778, PMID 16460752, PMID 24549054, PMID 7772607, PMID 14702039, PMID 17974005